One subsystem of Draft network from ecol st, a genome-scale metabolic model of Ralstonia pseudosolanacearum GMI1000: 211 reactions and 83 genes (part 1 of 2).
The model file names no subsystems; reactions are grouped by the subsystem or pathway that their identifiers have in BiGG, VMH, KEGG or MetaCyc, so a group may be only a fragment of its pathway.

1. putrescine transport via ABC system (periplasm), EC 3.6.3.31
   ATP [cytosol] + H2O [cytosol] + Putrescine [periplasm] → H+ [cytosol] + Putrescine [cytosol] + Phosphate [cytosol] + ADP [cytosol]
   Genes: (RSc1732 and no_ortholog) or (no_ortholog) or (RSc1733 and RSc1734 and RSc1731 and no_ortholog)

2. 1,2 diacylglycerol transport via flipping (periplasm to cytoplasm, n-C14:1)
   1,2-Diacyl-sn-glycerol (ditetradec-7-enoyl, n-C14:1) [periplasm] → 1,2-Diacyl-sn-glycerol (ditetradec-7-enoyl, n-C14:1) [cytosol]

3. L-ascorbate transport via PEP:Pyr PTS (periplasm)
   L-Ascorbate [periplasm] + Phosphoenolpyruvate [cytosol] → L-ascorbate-6-phosphate [cytosol] + Pyruvate [cytosol]
   Genes: RSc0348 and RSc0347 and no_ortholog

4. pyruvate reversible transport via proton symport (periplasm)
   Pyruvate [periplasm] + H+ [periplasm] ⇌ Pyruvate [cytosol] + H+ [cytosol]

5. KDO(2)-lipid IV A transport via ABC system (periplasm)
   KDO(2)-lipid IV(A) [cytosol] + ATP [cytosol] + H2O [cytosol] → H+ [cytosol] + Phosphate [cytosol] + ADP [cytosol] + KDO(2)-lipid IV(A) [periplasm]
   Genes: RSc2200

6. glycolate transport via proton symport, reversible (periplasm)
   Glycolate [periplasm] + H+ [periplasm] ⇌ Glycolate [cytosol] + H+ [cytosol]
   Genes: (RSc0981) or (no_ortholog)

7. methanesulfonate transport via ABC system (periplasm)
   H2O [cytosol] + methanesulfonate [periplasm] + ATP [cytosol] → H+ [cytosol] + ADP [cytosol] + Phosphate [cytosol] + methanesulfonate [cytosol]
   Genes: RSc1338 and RSc1341 and RSc1340

8. D-glucuronate transport via proton symport, reversible (periplasm)
   D-Glucuronate [periplasm] + H+ [periplasm] ⇌ H+ [cytosol] + D-Glucuronate [cytosol]
   Genes: (RSp0834) or (no_ortholog)

9. D-galactarte transport via proton symport, reversible (periplasm)
   H+ [periplasm] + D-Galactarate [periplasm] ⇌ D-Galactarate [cytosol] + H+ [cytosol]
   Genes: (RSp0828) or (no_ortholog)

10. 1,4-alpha-D-glucan transport via ABC system (periplasm)
   1,4-alpha-D-glucan [periplasm] + H2O [cytosol] + ATP [cytosol] → ADP [cytosol] + 1,4-alpha-D-glucan [cytosol] + H+ [cytosol] + Phosphate [cytosol]
   Genes: RSc2140 and no_ortholog

11. sn-glycerol-3-phosphoethanolamine transport via ABC system (periplasm)
   ATP [cytosol] + sn-Glycero-3-phosphoethanolamine [periplasm] + H2O [cytosol] → ADP [cytosol] + H+ [cytosol] + sn-Glycero-3-phosphoethanolamine [cytosol] + Phosphate [cytosol]
   Genes: RSc1267 and RSc1264 and RSc1265 and RSc1266

12. L-alanine reversible transport via proton symport (periplasm)
   H+ [periplasm] + L-Alanine [periplasm] ⇌ L-Alanine [cytosol] + H+ [cytosol]

13. Glycine betaine transport via ABC system (periplasm)
   Glycine betaine [periplasm] + ATP [cytosol] + H2O [cytosol] → H+ [cytosol] + Phosphate [cytosol] + ADP [cytosol] + Glycine betaine [cytosol]
   Genes: RSc2516 and no_ortholog

14. adenine transport via proton symport (reversible) (periplasm)
   Adenine [periplasm] + H+ [periplasm] ⇌ Adenine [cytosol] + H+ [cytosol]
   Genes: (RSp1678) or (no_ortholog)

15. D-cysteine uptake via ABC system (periplasm)
   D-Cysteine [periplasm] + ATP [cytosol] + H2O [cytosol] → D-Cysteine [cytosol] + ADP [cytosol] + Phosphate [cytosol] + H+ [cytosol]

16. putrescine transport in via proton symport
   H+ [periplasm] + Putrescine [periplasm] → Putrescine [cytosol] + H+ [cytosol]
   Genes: (RSc1588) or (no_ortholog)

17. L-methionine S-oxide transport via ABC system (periplasm)
   L-Methionine Sulfoxide [periplasm] + ATP [cytosol] + H2O [cytosol] → ADP [cytosol] + Phosphate [cytosol] + H+ [cytosol] + L-Methionine Sulfoxide [cytosol]

18. Fumarate transport via proton symport (2 H) (periplasm)
   2 H+ [periplasm] + Fumarate [periplasm] → 2 H+ [cytosol] + Fumarate [cytosol]
   Genes: RSc0330

19. D-alanyl-D-alanine (DalaDala) transport via ABC system (periplasm)
   H2O [cytosol] + ATP [cytosol] + D-Alanyl-D-alanine [periplasm] → D-Alanyl-D-alanine [cytosol] + ADP [cytosol] + Phosphate [cytosol] + H+ [cytosol]
   Genes: (RSc2868 and RSc2866 and no_ortholog) or (no_ortholog)

20. 2-Acyl-sn-glycero-3-phosphoglycerol (n-C16:0) transporter via facilitated diffusion (periplasm)
   2-Acyl-sn-glycero-3-phosphoglycerol (n-C16:0) [periplasm] → 2-Acyl-sn-glycero-3-phosphoglycerol (n-C16:0) [cytosol]
   Genes: RSc1370

21. L-lactate reversible transport via proton symport (periplasm)
   H+ [periplasm] + L-Lactate [periplasm] ⇌ L-Lactate [cytosol] + H+ [cytosol]
   Genes: (RSc0981) or (no_ortholog)

22. thiol:disulfide reductase (DsbG)
   periplasmic disulfide isomerase/thiol-disulphide oxidase (oxidized) [periplasm] + fused thiol:disulfide interchange protein (reduced) [cytosol] → periplasmic disulfide isomerase/thiol-disulphide oxidase (reduced) [periplasm] + fused thiol:disulfide interchange protein (oxidized) [cytosol]
   Genes: RSc2990 and no_ortholog

23. thiol:disulfide reductase (DsbC)
   fused thiol:disulfide interchange protein (reduced) [cytosol] + protein disulfide isomerase II (oxidized) [periplasm] → fused thiol:disulfide interchange protein (oxidized) [cytosol] + protein disulfide isomerase II (reduced) [periplasm]
   Genes: RSc2892 and RSc2990

24. L-tryptophan reversible transport via proton symport (periplasm)
   L-Tryptophan [periplasm] + H+ [periplasm] ⇌ L-Tryptophan [cytosol] + H+ [cytosol]
   Genes: (RSc2109) or (no_ortholog)

25. D-allose transport via ABC system (periplasm)
   ATP [cytosol] + D-Allose [periplasm] + H2O [cytosol] → D-Allose [cytosol] + ADP [cytosol] + H+ [cytosol] + Phosphate [cytosol]
   Genes: RSc1017 and no_ortholog

26. acetate reversible transport via proton symport (periplasm)
   Acetate [periplasm] + H+ [periplasm] ⇌ Acetate [cytosol] + H+ [cytosol]

27. glycine reversible transport via proton symport (periplasm)
   H+ [periplasm] + Glycine [periplasm] ⇌ H+ [cytosol] + Glycine [cytosol]

28. NMN transport via NMN glycohydrolase (periplasm), EC 3.2.2.14
   H2O [cytosol] + NMN [periplasm] → H+ [cytosol] + alpha-D-Ribose 5-phosphate [cytosol] + Nicotinamide [cytosol]

29. Galactitol transport via PEP:Pyr PTS (periplasm)
   Phosphoenolpyruvate [cytosol] + Galactitol [periplasm] → Pyruvate [cytosol] + Galactitol 1-phosphate [cytosol]
   Genes: RSc0348 and RSc0347 and no_ortholog

30. Indole transport via proton symport, irreversible (periplasm)
   H+ [cytosol] + Indole [cytosol] → Indole [periplasm] + H+ [periplasm]
   Genes: RSc0695 and no_ortholog

31. 2-Acyl-sn-glycero-3-phosphoethanolamine (n-C12:0) transporter via facilitated diffusion (periplasm)
   2-Acyl-sn-glycero-3-phosphoethanolamine (n-C12:0) [periplasm] → 2-Acyl-sn-glycero-3-phosphoethanolamine (n-C12:0) [cytosol]
   Genes: RSc1370

32. Nicotinic acid uptake (periplasm)
   Nicotinate [periplasm] → Nicotinate [cytosol]

33. (S)-Propane-1,2-diol facilitated transport (periplasm)
   (S)-Propane-1,2-diol [periplasm] ⇌ (S)-Propane-1,2-diol [cytosol]

34. Reduced glutathione via ABC system (periplasm)
   ATP [cytosol] + Reduced glutathione [periplasm] + H2O [cytosol] → ADP [cytosol] + H+ [cytosol] + Reduced glutathione [cytosol] + Phosphate [cytosol]
   Genes: RSc1379 and RSc1382 and RSc1381 and RSc1380

35. sn-glycerol-3-phosphoethanolamine transport via ABC system (periplasm)
   H2O [cytosol] + sn-Glycero-3-phospho-1-inositol [periplasm] + ATP [cytosol] → H+ [cytosol] + sn-Glycero-3-phospho-1-inositol [cytosol] + Phosphate [cytosol] + ADP [cytosol]
   Genes: RSc1267 and RSc1264 and RSc1265 and RSc1266

36. cronobetaine outward transport (H+ antiport)
   H+ [periplasm] + crotonobetaine [periplasm] ⇌ H+ [cytosol] + crotonobetaine [cytosol]
   Genes: RSp0536

37. 1,2 diacylglycerol transport via flipping (periplasm to cytoplasm, n-C18:0)
   1,2-Diacyl-sn-glycerol (dioctadecanoyl, n-C18:0) [periplasm] → 1,2-Diacyl-sn-glycerol (dioctadecanoyl, n-C18:0) [cytosol]

38. butanesulfonate transport via ABC system (periplasm)
   H2O [cytosol] + ATP [cytosol] + butanesulfonate [periplasm] → butanesulfonate [cytosol] + H+ [cytosol] + Phosphate [cytosol] + ADP [cytosol]
   Genes: (RSc1338 and RSc1341 and RSc1340) or (RSc0379 and no_ortholog)

39. Fructose transport via PEP:Pyr PTS (f6p generating) (periplasm)
   D-Fructose [periplasm] + Phosphoenolpyruvate [cytosol] → D-Fructose 6-phosphate [cytosol] + Pyruvate [cytosol]
   Genes: RSc0348 and RSc0347 and no_ortholog

40. Orotate transport via proton symport (2 H) (periplasm)
   2 H+ [periplasm] + Orotate [periplasm] → Orotate [cytosol] + 2 H+ [cytosol]
   Genes: RSc0330

41. shikimate transport in via proton symport (periplasm)
   Shikimate [periplasm] + H+ [periplasm] → Shikimate [cytosol] + H+ [cytosol]
   Genes: RSp0985

42. L-methionine transport via ABC system (periplasm)
   H2O [cytosol] + L-Methionine [periplasm] + ATP [cytosol] → Phosphate [cytosol] + L-Methionine [cytosol] + ADP [cytosol] + H+ [cytosol]
   Genes: RSc0920 and RSc0921 and RSc0922

43. phosphatidylethanolamine transport via ABC system (n-C16:0, periplasm)
   H2O [cytosol] + ATP [cytosol] + phosphatidylethanolamine (dihexadecanoyl, n-C16:0) [cytosol] → H+ [cytosol] + phosphatidylethanolamine (dihexadecanoyl, n-C16:0) [periplasm] + ADP [cytosol] + Phosphate [cytosol]
   Genes: RSc2200

44. sn-Glycerol 3-phosphate transport via ABC system (periplasm), EC 3.6.3.20
   ATP [cytosol] + H2O [cytosol] + Glycerol 3-phosphate [periplasm] → ADP [cytosol] + Glycerol 3-phosphate [cytosol] + H+ [cytosol] + Phosphate [cytosol]
   Genes: RSc1267 and RSc1264 and RSc1265 and RSc1266

45. 2-Acyl-sn-glycero-3-phosphoethanolamine (n-C14:1) transporter via facilitated diffusion (periplasm)
   2-Acyl-sn-glycero-3-phosphoethanolamine (n-C14:1) [periplasm] → 2-Acyl-sn-glycero-3-phosphoethanolamine (n-C14:1) [cytosol]
   Genes: RSc1370

46. glycolate transport via sodium symport (periplasm)
   Glycolate [periplasm] + Sodium [periplasm] → Sodium [cytosol] + Glycolate [cytosol]
   Genes: RSc1951

47. mannitol transport via PEP:Pyr PTS (periplasm)
   Phosphoenolpyruvate [cytosol] + D-Mannitol [periplasm] → D-Mannitol 1-phosphate [cytosol] + Pyruvate [cytosol]
   Genes: RSc0348 and RSc0347 and no_ortholog

48. 5-Methylthio-D-ribose transport via proton symport (periplasm)
   H+ [cytosol] + 5-Methylthio-D-ribose [cytosol] → H+ [periplasm] + 5-Methylthio-D-ribose [periplasm]

49. D-carnitine outward transport (H+ antiport)
   D-Carnitine [periplasm] + H+ [periplasm] ⇌ D-Carnitine [cytosol] + H+ [cytosol]
   Genes: RSp0536

50. phosphatidylethanolamine transport via ABC system (n-C18:0, periplasm)
   ATP [cytosol] + phosphatidylethanolamine (dioctadecanoyl, n-C18:0) [cytosol] + H2O [cytosol] → phosphatidylethanolamine (dioctadecanoyl, n-C18:0) [periplasm] + ADP [cytosol] + H+ [cytosol] + Phosphate [cytosol]
   Genes: RSc2200

51. 2-Acyl-sn-glycero-3-phosphoglycerol (n-C16:1) transporter via facilitated diffusion (periplasm)
   2-Acyl-sn-glycero-3-phosphoglycerol (n-C16:1) [periplasm] → 2-Acyl-sn-glycero-3-phosphoglycerol (n-C16:1) [cytosol]
   Genes: RSc1370

52. spermidine transport via ABC system (periplasm), EC 3.6.3.31
   ATP [cytosol] + Spermidine [periplasm] + H2O [cytosol] → Spermidine [cytosol] + Phosphate [cytosol] + ADP [cytosol] + H+ [cytosol]
   Genes: (no_ortholog) or (RSc1733 and RSc1734 and RSc1731 and no_ortholog)

53. pyridoxamine import
   Pyridoxamine [periplasm] → Pyridoxamine [cytosol]

54. D-galactose transport via ABC system (periplasm), EC 3.6.3.17
   ATP [cytosol] + D-Galactose [periplasm] + H2O [cytosol] → D-Galactose [cytosol] + Phosphate [cytosol] + ADP [cytosol] + H+ [cytosol]
   Genes: (no_ortholog) or (RSc1242 and RSc1243 and no_ortholog)

55. taurine transport via ABC system (periplasm), EC 3.6.3.36
   ATP [cytosol] + Taurine [periplasm] + H2O [cytosol] → Phosphate [cytosol] + ADP [cytosol] + Taurine [cytosol] + H+ [cytosol]
   Genes: RSc0379 and no_ortholog

56. phenylacetaldehyde reversible transport via proton symport (periplasm)
   Phenylacetaldehyde [periplasm] + H+ [periplasm] ⇌ H+ [cytosol] + Phenylacetaldehyde [cytosol]

57. 2-Acyl-sn-glycero-3-phosphatidate (n-C14:1) transporter via facilitated diffusion (periplasm)
   2-tetradec-7-enoyl-sn-glycerol 3-phosphate [periplasm] → 2-tetradec-7-enoyl-sn-glycerol 3-phosphate [cytosol]
   Genes: RSc1370

58. Lipoate transport via proton symport (periplasm)
   H+ [periplasm] + Lipoate [periplasm] → Lipoate [cytosol] + H+ [cytosol]

59. 3-(3-hydroxyphenyl)propionate transport via proton symport, reversible (periplasm)
   H+ [periplasm] + 3-(3-hydroxy-phenyl)propionate [periplasm] ⇌ 3-(3-hydroxy-phenyl)propionate [cytosol] + H+ [cytosol]
   Genes: RSp1595

60. L-Prolinylglycine (Pro-Gly) transport via ABC system (periplasm)
   ATP [cytosol] + H2O [cytosol] + L-Prolinylglycine [periplasm] → Phosphate [cytosol] + H+ [cytosol] + L-Prolinylglycine [cytosol] + ADP [cytosol]
   Genes: RSc2868 and RSc2866 and no_ortholog

61. N-acetylmuramate transport via PEP:Pyr PTS (periplasm)
   N-Acetylmuramate [periplasm] + Phosphoenolpyruvate [cytosol] → Pyruvate [cytosol] + N-acetylmuramate 6-phosphate [cytosol]
   Genes: RSc0348 and RSc0347 and no_ortholog

62. L-Cysteinylglycine (Cys-Gly) transport via ABC system (periplasm)
   ATP [cytosol] + Cys-Gly [periplasm] + H2O [cytosol] → Cys-Gly [cytosol] + H+ [cytosol] + ADP [cytosol] + Phosphate [cytosol]
   Genes: RSc2868 and RSc2866 and no_ortholog

63. phosphatidylethanolamine transport via ABC system (n-C12:0, periplasm)
   ATP [cytosol] + H2O [cytosol] + phosphatidylethanolamine (didodecanoyl, n-C12:0) [cytosol] → ADP [cytosol] + Phosphate [cytosol] + phosphatidylethanolamine (didodecanoyl, n-C12:0) [periplasm] + H+ [cytosol]
   Genes: RSc2200

64. enterochelin transport (secretion)
   Enterochelin [cytosol] + H+ [periplasm] → H+ [cytosol] + Enterochelin [periplasm]
   Genes: RSp1177

65. 2-Acyl-sn-glycero-3-phosphoglycerol (n-C14:0) transporter via facilitated diffusion (periplasm)
   2-Acyl-sn-glycero-3-phosphoglycerol (n-C14:0) [periplasm] → 2-Acyl-sn-glycero-3-phosphoglycerol (n-C14:0) [cytosol]
   Genes: RSc1370

66. L-methionine R-oxide transport via ABC system (periplasm)
   L-methionine-R-sulfoxide [periplasm] + ATP [cytosol] + H2O [cytosol] → H+ [cytosol] + ADP [cytosol] + L-methionine-R-sulfoxide [cytosol] + Phosphate [cytosol]

67. L-aspartate transport via ABC system (periplasm), EC 3.6.3.21
   H2O [cytosol] + ATP [cytosol] + L-Aspartate [periplasm] → Phosphate [cytosol] + ADP [cytosol] + L-Aspartate [cytosol] + H+ [cytosol]
   Genes: RSc0483 and RSc0482 and RSc0484 and RSc0481

68. L-aspartate transport in via proton symport (periplasm) reversible
   H+ [periplasm] + L-Aspartate [periplasm] ⇌ L-Aspartate [cytosol] + H+ [cytosol]

69. sn-glycerol-3-phosphocholine transport via ABC system (periplasm)
   ATP [cytosol] + sn-Glycero-3-phosphocholine [periplasm] + H2O [cytosol] → H+ [cytosol] + sn-Glycero-3-phosphocholine [cytosol] + Phosphate [cytosol] + ADP [cytosol]
   Genes: RSc1267 and RSc1264 and RSc1265 and RSc1266

70. D-carnitine transport via ABC system (periplasm)
   H2O [cytosol] + D-Carnitine [periplasm] + ATP [cytosol] → ADP [cytosol] + Phosphate [cytosol] + D-Carnitine [cytosol] + H+ [cytosol]
   Genes: RSp0067 and RSp0066 and no_ortholog

71. D-galacturonate transport via proton symport, reversible (periplasm)
   H+ [periplasm] + D-Galacturonate [periplasm] ⇌ D-Galacturonate [cytosol] + H+ [cytosol]
   Genes: RSp0834

72. phosphatidate transport via ABC system (n-C12:0, periplasm)
   ATP [cytosol] + H2O [cytosol] + 1,2-didodecanoyl-sn-glycerol 3-phosphate [cytosol] → Phosphate [cytosol] + 1,2-didodecanoyl-sn-glycerol 3-phosphate [periplasm] + ADP [cytosol] + H+ [cytosol]
   Genes: RSc2200

73. D-mannose transport via PEP:Pyr PTS (periplasm)
   Phosphoenolpyruvate [cytosol] + D-Mannose [periplasm] → D-Mannose 6-phosphate [cytosol] + Pyruvate [cytosol]
   Genes: RSc0348 and RSc0347 and no_ortholog

74. 2-Acyl-sn-glycero-3-phosphatidate (n-C18:0) transporter via facilitated diffusion (periplasm)
   2-octadecanoyl-sn-glycerol 3-phosphate [periplasm] → 2-octadecanoyl-sn-glycerol 3-phosphate [cytosol]
   Genes: RSc1370

75. M-diaminopimelic acid ABC transport (periplasm)
   ATP [cytosol] + meso-2,6-Diaminoheptanedioate [periplasm] + H2O [cytosol] → Phosphate [cytosol] + ADP [cytosol] + H+ [cytosol] + meso-2,6-Diaminoheptanedioate [cytosol]

76. phosphatidylglycerol transport via ABC system (n-C14:1, periplasm)
   H2O [cytosol] + ATP [cytosol] + Phosphatidylglycerol (ditetradec-7-enoyl, n-C14:1) [cytosol] → Phosphate [cytosol] + ADP [cytosol] + H+ [cytosol] + Phosphatidylglycerol (ditetradec-7-enoyl, n-C14:1) [periplasm]
   Genes: RSc2200

77. 2-O-alpha-mannosyl-D-glycerate transport via PEP:Pyr PTS (periplasm)
   Phosphoenolpyruvate [cytosol] + 2(alpha-D-Mannosyl)-D-glycerate [periplasm] → 2(alpha-D-Mannosyl-6-phosphate)-D-glycerate [cytosol] + Pyruvate [cytosol]
   Genes: RSc0348 and RSc0347 and no_ortholog

78. L-tyrosine reversible transport via proton symport (periplasm)
   H+ [periplasm] + L-Tyrosine [periplasm] ⇌ L-Tyrosine [cytosol] + H+ [cytosol]
   Genes: (RSc2109) or (no_ortholog)

79. phosphatidylglycerol transport via ABC system (n-C16:0, periplasm)
   Phosphatidylglycerol (dihexadecanoyl, n-C16:0) [cytosol] + H2O [cytosol] + ATP [cytosol] → ADP [cytosol] + Phosphatidylglycerol (dihexadecanoyl, n-C16:0) [periplasm] + Phosphate [cytosol] + H+ [cytosol]
   Genes: RSc2200

80. ethanolamine transport in via proton symport
   H+ [periplasm] + Ethanolamine [periplasm] → H+ [cytosol] + Ethanolamine [cytosol]

81. phosphatidylethanolamine transport via ABC system (n-C16:1, periplasm)
   H2O [cytosol] + phosphatidylethanolamine (dihexadec-9enoyl, n-C16:1) [cytosol] + ATP [cytosol] → Phosphate [cytosol] + ADP [cytosol] + phosphatidylethanolamine (dihexadec-9enoyl, n-C16:1) [periplasm] + H+ [cytosol]
   Genes: RSc2200

82. arbutin transport via PEP:Pyr PTS (periplasm)
   Phosphoenolpyruvate [cytosol] + Arbutin [periplasm] → Arbutin 6-phosphate [cytosol] + Pyruvate [cytosol]
   Genes: (RSc0348 and RSc0347 and no_ortholog) or (RSc0348 and RSc0347 and no_ortholog)

83. D-fructose transport via PEP:Pyr PTS (periplasm)
   D-Fructose [periplasm] + Phosphoenolpyruvate [cytosol] → D-Fructose 1-phosphate [cytosol] + Pyruvate [cytosol]
   Genes: RSc0348 and RSc0347 and RSc2863 and no_ortholog

84. phosphatidylglycerol transport via ABC system (n-C18:0, periplasm)
   Phosphatidylglycerol (dioctadecanoyl, n-C18:0) [cytosol] + ATP [cytosol] + H2O [cytosol] → ADP [cytosol] + H+ [cytosol] + Phosphate [cytosol] + Phosphatidylglycerol (dioctadecanoyl, n-C18:0) [periplasm]
   Genes: RSc2200

85. ethanesulfonate transport via ABC system (periplasm)
   ATP [cytosol] + ethanesulfonate [periplasm] + H2O [cytosol] → ADP [cytosol] + H+ [cytosol] + ethanesulfonate [cytosol] + Phosphate [cytosol]
   Genes: RSc1338 and RSc1341 and RSc1340

86. L-arabinose transport via ABC system (periplasm), EC 3.6.3.17
   H2O [cytosol] + L-Arabinose [periplasm] + ATP [cytosol] → ADP [cytosol] + Phosphate [cytosol] + L-Arabinose [cytosol] + H+ [cytosol]
   Genes: RSc2758 and RSc2756 and RSc2757

87. 2-Acyl-sn-glycero-3-phosphoethanolamine (n-C14:0) transporter via facilitated diffusion (periplasm)
   2-Acyl-sn-glycero-3-phosphoethanolamine (n-C14:0) [periplasm] → 2-Acyl-sn-glycero-3-phosphoethanolamine (n-C14:0) [cytosol]
   Genes: RSc1370

88. L-leucine transport via ABC system (periplasm)
   L-Leucine [periplasm] + ATP [cytosol] + H2O [cytosol] → ADP [cytosol] + Phosphate [cytosol] + H+ [cytosol] + L-Leucine [cytosol]
   Genes: (RSp0017 and RSp0016 and RSc2440 and RSp1592 and RSc2439) or (RSp0017 and RSp0016 and RSc2440 and no_ortholog and RSc2439)

89. maltohexaose transport via ABC system (periplasm)
   H2O [cytosol] + Maltohexaose [periplasm] + ATP [cytosol] → H+ [cytosol] + Phosphate [cytosol] + Maltohexaose [cytosol] + ADP [cytosol]
   Genes: RSc2140 and no_ortholog

90. Quinate transport (periplasm)
   Quinate [periplasm] ⇌ Quinate [cytosol]

91. D-glucarate transport via proton symport, reversible (periplasm)
   D-Glucarate [periplasm] + H+ [periplasm] ⇌ H+ [cytosol] + D-Glucarate [cytosol]
   Genes: (RSp0828) or (no_ortholog)

92. psicoselysine transport via proton symport (periplasm)
   H+ [periplasm] + psicoselysine [periplasm] → H+ [cytosol] + psicoselysine [cytosol]
   Genes: RSp0282

93. 2,3-diaminopropionate transport in via proton symport
   2,3-diaminopropionate [periplasm] + H+ [periplasm] → 2,3-diaminopropionate [cytosol] + H+ [cytosol]

94. D-glucose transport via PEP:Pyr PTS (periplasm)
   Phosphoenolpyruvate [cytosol] + D-Glucose [periplasm] → D-Glucose 6-phosphate [cytosol] + Pyruvate [cytosol]
   Genes: (RSc0348 and RSc0347 and no_ortholog) or (RSc0348 and RSc0347 and no_ortholog)

95. 2-Acyl-sn-glycero-3-phosphoethanolamine (n-C18:1) transporter via facilitated diffusion (periplasm)
   2-Acyl-sn-glycero-3-phosphoethanolamine (n-C18:1) [periplasm] → 2-Acyl-sn-glycero-3-phosphoethanolamine (n-C18:1) [cytosol]
   Genes: RSc1370

96. xanthine reversible transport (periplasm)
   Xanthine [periplasm] ⇌ Xanthine [cytosol]

97. phosphatidate transport via ABC system (n-C14:0, periplasm)
   H2O [cytosol] + ATP [cytosol] + 1,2-ditetradecanoyl-sn-glycerol 3-phosphate [cytosol] → H+ [cytosol] + ADP [cytosol] + 1,2-ditetradecanoyl-sn-glycerol 3-phosphate [periplasm] + Phosphate [cytosol]
   Genes: RSc2200

98. Maltotriose transport via ABC system (periplasm), EC 3.6.3
   Maltotriose [periplasm] + H2O [cytosol] + ATP [cytosol] → Phosphate [cytosol] + Maltotriose [cytosol] + ADP [cytosol] + H+ [cytosol]
   Genes: RSc2140 and no_ortholog

99. isethionate transport via ABC system (periplasm)
   Isethionic acid [periplasm] + H2O [cytosol] + ATP [cytosol] → Phosphate [cytosol] + ADP [cytosol] + H+ [cytosol] + Isethionic acid [cytosol]
   Genes: (RSc1338 and RSc1341 and RSc1340) or (RSc0379 and no_ortholog)

100. L-carnitine outward transport (H+ antiport)
   H+ [periplasm] + L-Carnitine [periplasm] ⇌ L-Carnitine [cytosol] + H+ [cytosol]
   Genes: RSp0536

101. 2-Acyl-sn-glycero-3-phosphoglycerol (n-C14:1) transporter via facilitated diffusion (periplasm)
   2-Acyl-sn-glycero-3-phosphoglycerol (n-C14:1) [periplasm] → 2-Acyl-sn-glycero-3-phosphoglycerol (n-C14:1) [cytosol]
   Genes: RSc1370

102. 1,2 diacylglycerol transport via flipping (periplasm to cytoplasm, n-C12:0)
   1,2-Diacyl-sn-glycerol (didodecanoyl, n-C12:0) [periplasm] → 1,2-Diacyl-sn-glycerol (didodecanoyl, n-C12:0) [cytosol]

103. D-lactate transport via proton symport (periplasm)
   D-Lactate [periplasm] + H+ [periplasm] ⇌ H+ [cytosol] + D-Lactate [cytosol]
   Genes: (RSc0981) or (no_ortholog)

104. (R)-Propane-1,2-diol facilitated transport (periplasm)
   (R)-Propane-1,2-diol [periplasm] ⇌ (R)-Propane-1,2-diol [cytosol]

105. Guanine transport via diffusion (periplasm)
   Guanine [periplasm] ⇌ Guanine [cytosol]

106. 2-Acyl-sn-glycero-3-phosphatidate (n-C18:1) transporter via facilitated diffusion (periplasm)
   2-octadec-11-enoyl-sn-glycerol 3-phosphate [periplasm] → 2-octadec-11-enoyl-sn-glycerol 3-phosphate [cytosol]
   Genes: RSc1370

107. L-proline reversible transport via proton symport (periplasm)
   L-Proline [periplasm] + H+ [periplasm] ⇌ H+ [cytosol] + L-Proline [cytosol]
   Genes: RSp0536

Subsystem: Transport, Inner Membrane